Phosphatidylethanolamine Biosynthesis PE(24:0/18:2(9Z,12Z)) (SMP0150894, PW152563)

Organism: Bos taurus
Category: Metabolite Pathway / Metabolic
Propagated by homology from SMP0015846

Description:
Phosphatidylethanolamines (PE) are a class of phospholipids that incorporate a phosphoric acid headgroup into a diacylglycerol backbone. They are the second most abundant phospholipid in eukaryotic cell membranes, and contrary to phosphatidylcholine, it is concentrated with phosphatidylserine in the cell membrane's inner leaflet. In Homo sapiens, there exist two phosphatidylethanolamine biosynthesis pathways. In the visualization, all enzymes that are dark green in colour are membrane-localized. The first pathway synthesizes phosphatidylethanolamine from ethanolamine via the Kennedy pathway. First, the cytosol-localized enzyme choline/ethanolamine kinase catalyzes the conversion of choline into phosphocholine. Second, choline-phosphate cytidylyltransferase, localized to the endoplasmic reticulum membrane, catalyzes the conversion of phosphocholine to CDP-choline. Last, choline/ethanolaminephosphotransferase catalyzes phosphatidylcholine biosynthesis from CDP-choline. It requires either magnesium or manganese ions as cofactors. Phosphatidylethanolamine is also synthesized from phosphatidylserine at the mitochondrial inner membrane by phosphatidylserine decarboxylase. Phosphatidylserine, itself, is synthesized using a base-exchange reaction with phosphatidylcholine. This reaction is catalyzed by phosphatidylserine synthase which is located in the endoplasmic reticulum membrane.

Reactions among these elements:
1. Ethanolamine + Adenosine triphosphate => O-Phosphoethanolamine + Adenosine diphosphate + Hydrogen Ion; enzyme: Choline/ethanolamine kinase
2. Cytidine triphosphate + O-Phosphoethanolamine => Pyrophosphate + CDP-ethanolamine; enzyme: Ethanolamine-phosphate cytidylyltransferase (PCYT2)
3. CDP-ethanolamine + DG(24:0/18:2(9Z,12Z)/0:0) => Cytidine monophosphate + PE(24:0/18:2(9Z,12Z)); enzyme: Choline/ethanolaminephosphotransferase
4. PC(24:0/18:2(9Z,12Z)) + L-Serine => Choline + PS(24:0/18:2(9Z,12Z)); enzyme: Phosphatidylserine synthase
5. PS(24:0/18:2(9Z,12Z)) => PE(24:0/18:2(9Z,12Z)) + Carbon dioxide; enzyme: Phosphatidylserine decarboxylase

Proteins:
Ethanolamine-phosphate cytidylyltransferase (PCYT2, Q5EA75)

Metabolites:
Adenosine diphosphate; Adenosine triphosphate; Carbon dioxide; CDP-ethanolamine; Choline; Cytidine monophosphate; Cytidine triphosphate; DG(24:0/18:2(9Z,12Z)/0:0); Ethanolamine; Hydrogen Ion; L-Serine; O-Phosphoethanolamine; PC(24:0/18:2(9Z,12Z)); PE(24:0/18:2(9Z,12Z)); Phosphatidylcholine; PS(24:0/18:2(9Z,12Z)); Pyrophosphate

References:
PMID 19393038, PMID 16305752, PMID 6859873